One subsystem of Lactobacillus backii strain L101 (Tjmoutinho/Lactobacillus), a genome-scale metabolic model of Loigolactobacillus backii: 19 reactions and 24 genes.
The model file names no subsystems; reactions are grouped by the subsystem or pathway that their identifiers have in BiGG, VMH, KEGG or MetaCyc, so a group may be only a fragment of its pathway.

1. ATP:oxaloacetate carboxy-lyase (transphosphorylating;phosphoenolpyruvate-forming), EC 4.1.1.49
   ATP + Oxaloacetate -> ADP + CO2 + Phosphoenolpyruvate  (cytosol)
   Genes: 375175__SBML_DOTUSBML_DOT__peg_._2354

2. ITP:oxaloacetate carboxy-lyase (adding ITP; phosphoenolpyruvate-forming), EC 4.1.1.32
   Oxaloacetate + ITP <-> CO2 + Phosphoenolpyruvate + IDP  (cytosol)
   Genes: 375175__SBML_DOTUSBML_DOT__peg_._575

3. ATP:pyruvate 2-O-phosphotransferase, EC 2.7.1.40
   ATP + Pyruvate <-> ADP + Phosphoenolpyruvate + H+  (cytosol)
   Genes: 375175__SBML_DOTUSBML_DOT__peg_._2397

4. 2-phospho-D-glycerate hydro-lyase (phosphoenolpyruvate-forming), EC 4.2.1.11
   2-Phospho-D-glycerate <-> H2O + Phosphoenolpyruvate  (cytosol)
   Genes: 375175__SBML_DOTUSBML_DOT__peg_._20 or 375175__SBML_DOTUSBML_DOT__peg_._412

5. Salicin 6-phosphate glucohydrolase, EC 3.2.1.86
   H2O + Salicin-6P -> beta-D-Glucose 6-phosphate + Saligenin  (cytosol)
   Genes: 375175__SBML_DOTUSBML_DOT__peg_._1150 or 375175__SBML_DOTUSBML_DOT__peg_._1150

6. beta-D-Glucose 6-phosphate ketol-isomerase, EC 5.3.1.9
   beta-D-Glucose 6-phosphate <-> D-fructose-6-phosphate  (cytosol)
   Genes: 375175__SBML_DOTUSBML_DOT__peg_._2133

7. ATP:beta-D-glucose 6-phosphotransferase, EC 2.7.1.1, 2.7.1.2
   ATP + beta-D-Glucose <-> ADP + H+ + beta-D-Glucose 6-phosphate  (cytosol)
   Genes: 375175__SBML_DOTUSBML_DOT__peg_._612

8. alpha-D-Glucose 6-phosphate ketol-isomerase, EC 5.1.3.15, 5.3.1.9
   D-glucose-6-phosphate <-> beta-D-Glucose 6-phosphate  (cytosol)
   Genes: 375175__SBML_DOTUSBML_DOT__peg_._2133

9. D-Glyceraldehyde-3-phosphate:NAD+ oxidoreductase(phosphorylating), EC 1.2.1.12, 1.2.1.59
   NAD + Phosphate + Glyceraldehyde3-phosphate <-> NADH + H+ + 1,3-Bisphospho-D-glycerate  (cytosol)
   Genes: 375175__SBML_DOTUSBML_DOT__peg_._2063

10. ATP:3-phospho-D-glycerate 1-phosphotransferase, EC 2.7.2.3
   ATP + 3-Phosphoglycerate <-> ADP + 1,3-Bisphospho-D-glycerate  (cytosol)
   Genes: 375175__SBML_DOTUSBML_DOT__peg_._2064

11. 3-phospho-D-glycerate 1,2-phosphomutase, EC 5.4.2.1, 5.4.2.4
   H+ + 1,3-Bisphospho-D-glycerate <-> DPG  (cytosol)
   Genes: 375175__SBML_DOTUSBML_DOT__peg_._2050

12. GTP:oxaloacetate carboxy-lyase (adding GTP;phosphoenolpyruvate-forming), EC 4.1.1.32
   Oxaloacetate + GTP -> CO2 + GDP + Phosphoenolpyruvate  (cytosol)
   Genes: 375175__SBML_DOTUSBML_DOT__peg_._575

13. (S)-Lactate:NAD+ oxidoreductase, EC 1.1.1.27
   NAD + L-Lactate <-> NADH + Pyruvate + H+  (cytosol)
   Genes: (375175__SBML_DOTUSBML_DOT__peg_._1067 or 375175__SBML_DOTUSBML_DOT__peg_._2495 or 375175__SBML_DOTUSBML_DOT__peg_._389) or (375175__SBML_DOTUSBML_DOT__peg_._1067 or 375175__SBML_DOTUSBML_DOT__peg_._2495 or 375175__SBML_DOTUSBML_DOT__peg_._389)

14. pyruvate:thiamin diphosphate acetaldehydetransferase (decarboxylating), EC 1.2.4.1, 2.2.1.6, 4.1.1.1
   Pyruvate + TPP + H+ -> CO2 + 2-Hydroxyethyl-ThPP  (cytosol)
   Genes: (375175__SBML_DOTUSBML_DOT__peg_._1059 and 375175__SBML_DOTUSBML_DOT__peg_._1060) or 375175__SBML_DOTUSBML_DOT__peg_._1827

15. D-glyceraldehyde-3-phosphate aldose-ketose-isomerase, EC 5.3.1.1
   Glyceraldehyde3-phosphate <-> Glycerone-phosphate  (cytosol)
   Genes: 375175__SBML_DOTUSBML_DOT__peg_._2065

16. Arbutin 6-phosphate glucohydrolase, EC 3.2.1.86
   H2O + Arbutin-6P -> Quinol + beta-D-Glucose 6-phosphate  (cytosol)
   Genes: 375175__SBML_DOTUSBML_DOT__peg_._1150 or 375175__SBML_DOTUSBML_DOT__peg_._1150

17. 2-Phospho-D-glycerate 2,3-phosphomutase, EC 5.4.2.1, 5.4.2.11, 5.4.2.12
   2-Phospho-D-glycerate <-> 3-Phosphoglycerate  (cytosol)
   Genes: 375175__SBML_DOTUSBML_DOT__peg_._309 or 375175__SBML_DOTUSBML_DOT__peg_._922

18. Ethanol:NAD+ oxidoreductase, EC 1.1.1.1, 1.1.1.71
   NAD + Ethanol <-> NADH + H+ + Acetaldehyde  (cytosol)
   Genes: (375175__SBML_DOTUSBML_DOT__peg_._1806 or 375175__SBML_DOTUSBML_DOT__peg_._540 or 375175__SBML_DOTUSBML_DOT__peg_._774) or (375175__SBML_DOTUSBML_DOT__peg_._1806 or 375175__SBML_DOTUSBML_DOT__peg_._540 or 375175__SBML_DOTUSBML_DOT__peg_._774)

19. alpha-D-Glucose 1-phosphate 1,6-phosphomutase, EC 5.4.2.2, 5.4.2.5
   Glucose-1-phosphate <-> D-glucose-6-phosphate  (cytosol)
   Genes: 375175__SBML_DOTUSBML_DOT__peg_._1281

Subsystem: Glycolysis / Gluconeogenesis